One subsystem of Escherichia coli (bioasp/precursor), a genome-scale metabolic model of Escherichia coli: 5 reactions.
The model file names no subsystems; reactions are grouped by the subsystem or pathway that their identifiers have in BiGG, VMH, KEGG or MetaCyc, so a group may be only a fragment of its pathway.

1. _3-(3-hydroxyphenyl)propanoate hydroxylase
   3-hydroxy-trans-cinnamate → 2,3-dihydroxy-trans-cinnamate  (NA)

2. 2,3-dihydroxycinnamate 1,2-dioxygenase
   2,3-dihydroxy-trans-cinnamate → 2-hydroxy-6-ketononatrienedioate  (NA)

3. _2-hydroxy-6-oxononatrienedioate hydrolase
   2-hydroxy-6-ketononatrienedioate → fumarate + 2-oxopentenoate  (NA)

4. trans-Cinnamate,NADH:oxygen oxidoreductase (2,3-hydroxylating)
   trans-cinnamate → (2E)-3-(5,6-dihydroxycyclohexa-1,3-dien-1-yl)prop-2-enoate  (NA)

5. _3-(cis-5,6-dihydroxycyclohexa-1,3-dien-1-yl)propanoate dehydrogenase
   (2E)-3-(5,6-dihydroxycyclohexa-1,3-dien-1-yl)prop-2-enoate → 2,3-dihydroxy-trans-cinnamate  (NA)

Subsystem: cinnamate and 3-hydroxycinnamate degradation to 2-hydroxypentadienoate